Pathway: Toluene degradation - Pseudoalteromonas sp. PS1M3
KEGG pathway psps00623
Organism: Pseudoalteromonas sp. PS1M3 (Prokaryotes > Bacteria > other Gammaproteobacteria > Pseudoalteromonas)
Derived from the reference map by orthology, which does not show that the pathway is active here.
Only part of this genome's gene assignments is listed here.
Class: Metabolism > Xenobiotics biodegradation and metabolism

## Reactions
  3-Chloro-2-methyldienelactone => 3-Chloro-2-methylmaleylacetate. 3-Chloro-2-methyldienelactone + H2O <=> 3-Chloro-2-methylmaleylacetate (R09220, EC 3.1.1.45). Catalysed by carboxymethylenebutenolidase: PS1M3_18390.
  2-Chloro-5-methyl-cis-dienelactone => 2-Chloro-5-methylmaleylacetate. 2-Chloro-5-methyl-cis-dienelactone + H2O <=> 2-Chloro-5-methylmaleylacetate (R09222, EC 3.1.1.45). Catalysed by carboxymethylenebutenolidase: PS1M3_18390.
